filtered-Reactions.tbl (DriesClose/Validation-PaRMMoSaHN): norspermidine biosynthesis
Organism: an organism or community that the file does not name
3 reactions and 3 genes.

1. ATP:L-aspartate 4-phosphotransferase (rxn00337_c0), EC 2.7.2.4
   ATP + L-Aspartate <-> ADP + 4-Phospho-L-aspartate  (cytosol)
   Genes: KDHFCO_09420

2. L-Aspartate-4-semialdehyde:NADP+ oxidoreductase (phosphorylating) (rxn01643_c0), EC 1.2.1.11
   Phosphate + NADP + L-Aspartate4-semialdehyde <-> H+ + NADPH + 4-Phospho-L-aspartate  (cytosol)
   Genes: KDHFCO_04565

3. L-2,4-diaminobutyrate:2-oxoglutarate 4-aminotransferase (rxn04786_c0), EC 2.6.1.76
   L-Glutamate + L-Aspartate4-semialdehyde <-> 2-Oxoglutarate + L-2,4-Diaminobutyrate  (cytosol)
   Genes: KDHFCO_09125

Genes: KDHFCO_09420, KDHFCO_04565, KDHFCO_09125